blankName (saracardoso/Metabolic_Models): Carnitine shuttle (peroxisomal)
Organism: Homo sapiens
8 reactions and 7 genes.

1. MAR03027
   L-carnitine [cytosol] + malonyl-carnitin [peroxisome] ⇌ L-carnitine [peroxisome] + malonyl-carnitin [cytosol]
   Evidence: PMID 14598172, 18406340, 6361812, 8132483, 1735445, 1988962, 2351134, 2355017, 7892212

2. MAR03028, EC 2.3.1.21
   CoA + malonyl-carnitin ⇌ L-carnitine + malonyl-CoA  (peroxisome)
   Genes: CPT1A or CPT1C or CPT1B
   Evidence: PMID 1735445, 1988962, 2355017, 6361812, 7892212

3. MAR03029
   L-carnitine [cytosol] + O-acetylcarnitine [peroxisome] ⇌ L-carnitine [peroxisome] + O-acetylcarnitine [cytosol]
   Genes: CRAT
   Evidence: PMID 14598172, 1735445, 18406340, 1988962, 2351134, 2355017, 6361812, 7892212, 8132483

4. MAR03030, EC 2.3.1.7
   CoA + O-acetylcarnitine ⇌ acetyl-CoA + L-carnitine  (peroxisome)
   Genes: CRAT
   Evidence: PMID 2351134, 12562770, 14598172, 2351134, 6361812, 8132483

5. MAR03035
   L-carnitine [cytosol] + O-propanoylcarnitine [peroxisome] ⇌ L-carnitine [peroxisome] + O-propanoylcarnitine [cytosol]
   Genes: SLC25A20 or SLC25A29

6. MAR03037, EC 2.3.1.137
   CoA + O-propanoylcarnitine ⇌ L-carnitine + propanoyl-CoA  (peroxisome)
   Genes: CRAT
   Evidence: PMID 2351134, 12562770

7. MAR03033
   L-carnitine [cytosol] + L-octanoylcarnitine [peroxisome] → L-carnitine [peroxisome] + L-octanoylcarnitine [cytosol]
   Genes: SLC25A20 or SLC25A29
   Evidence: PMID 14598172, 18406340, 6361812, 8132483, 1735445, 1988962, 2351134, 2355017, 7892212 Closed in the default model.

8. MAR03034, EC 2.3.1.137
   CoA + L-octanoylcarnitine → L-carnitine + octanoyl-CoA  (peroxisome)
   Genes: CROT
   Evidence: PMID 1735445, 1988962, 2355017, 6361812, 7892212 Closed in the default model.

Genes: CPT1A, CPT1C, CPT1B, CRAT, SLC25A20, SLC25A29, CROT